129 (SBRG/bigg_models): Transport, Outer Membrane Porin (part 1 of 2)
Organism: an organism or community that the file does not name
270 reactions and 7 genes.

1. (R)-Propane-1,2-diol transport via diffusion (extracellular to periplasm) (12PPDRtex)
   (R)-Propane-1,2-diol [extracellular] <-> (R)-Propane-1,2-diol [periplasm]
   Genes: EcDH1_3366 or EcDH1_2714 or EcDH1_2269 or EcDH1_1443

2. (S)-Propane-1,2-diol transport via diffusion (extracellular to periplasm) (12PPDStex)
   (S)-Propane-1,2-diol [extracellular] <-> (S)-Propane-1,2-diol [periplasm]
   Genes: EcDH1_3366 or EcDH1_2714 or EcDH1_2269 or EcDH1_1443

3. 23cAMP transport via diffusion (extracellular to periplasm) (23CAMPtex)
   2',3'-Cyclic AMP [extracellular] <-> 2',3'-Cyclic AMP [periplasm]
   Genes: EcDH1_3366 or EcDH1_2714 or EcDH1_2269 or EcDH1_1443

4. 23cCMP transport via diffusion (extracellular to periplasm) (23CCMPtex)
   2',3'-Cyclic CMP [extracellular] <-> 2',3'-Cyclic CMP [periplasm]
   Genes: EcDH1_3366 or EcDH1_2714 or EcDH1_2269 or EcDH1_1443

5. 23cGMP transport via diffusion (extracellular to periplasm) (23CGMPtex)
   2',3'-Cyclic GMP [extracellular] <-> 2',3'-Cyclic GMP [periplasm]
   Genes: EcDH1_3366 or EcDH1_2714 or EcDH1_2269 or EcDH1_1443

6. 23cUMP transport via diffusion (extracellular to periplasm) (23CUMPtex)
   2',3'-Cyclic UMP [extracellular] <-> 2',3'-Cyclic UMP [periplasm]
   Genes: EcDH1_3366 or EcDH1_2714 or EcDH1_2269 or EcDH1_1443

7. 2,3-diaminopropionate transport via diffusion (23DAPPAtex)
   2,3-diaminopropionate [extracellular] <-> 2,3-diaminopropionate [periplasm]
   Genes: EcDH1_3366 or EcDH1_2714 or EcDH1_2269 or EcDH1_1443

8. Meso-2,6-Diaminoheptanedioate transport via diffusion (extracellular to periplasm) (26DAHtex)
   meso-2,6-Diaminoheptanedioate [extracellular] <-> meso-2,6-Diaminoheptanedioate [periplasm]
   Genes: EcDH1_3366 or EcDH1_2714 or EcDH1_2269 or EcDH1_1443

9. Dihydroxyphenylacetaldehyde transport via diffusion (extracellular to periplasm) (34dhpactex)
   3,4-Dihydroxyphenylacetaldehyde [extracellular] <-> 3,4-Dihydroxyphenylacetaldehyde [periplasm]
   Genes: EcDH1_3366 or EcDH1_2714 or EcDH1_2269 or EcDH1_1443

10. 3AMP transport via diffusion (extracellular to periplasm) (3AMPtex)
   3'-AMP [extracellular] <-> 3'-AMP [periplasm]
   Genes: EcDH1_3366 or EcDH1_2714 or EcDH1_2269 or EcDH1_1443

11. 3CMP transport via diffusion (extracellular to periplasm) (3CMPtex)
   3'-cmp [extracellular] <-> 3'-cmp [periplasm]
   Genes: EcDH1_3366 or EcDH1_2714 or EcDH1_2269 or EcDH1_1443

12. 3GMP transport via diffusion (extracellular to periplasm) (3GMPtex)
   3'-GMP [extracellular] <-> 3'-GMP [periplasm]
   Genes: EcDH1_2714 or EcDH1_2269 or EcDH1_1443 or EcDH1_3366

13. 3-hydroxypropionate transport via diffusion (extracellular to periplasm) (3HPPtex)
   3-Hydroxypropanoate [extracellular] <-> 3-Hydroxypropanoate [periplasm]
   Genes: EcDH1_2269 or EcDH1_2714 or EcDH1_1443 or EcDH1_3366

14. LalaDgluMdap (tripeptide) transport via diffusion (extracellular to periplasm) (3PEPTtex)
   L-alanine-D-glutamate-meso-2,6-diaminoheptanedioate [extracellular] <-> L-alanine-D-glutamate-meso-2,6-diaminoheptanedioate [periplasm]
   Genes: EcDH1_3366 or EcDH1_2714 or EcDH1_2269 or EcDH1_1443

15. 3UMP transport via diffusion (extracellular to periplasm) (3UMPtex)
   3'-UMP [extracellular] <-> 3'-UMP [periplasm]
   Genes: EcDH1_3366 or EcDH1_2714 or EcDH1_2269 or EcDH1_1443

16. 4-hydroxyphenylacetaldehyde transport via diffusion (extracellular to periplasm) (4HOXPACDtex)
   4-Hydroxyphenylacetaldehyde [extracellular] <-> 4-Hydroxyphenylacetaldehyde [periplasm]
   Genes: EcDH1_3366 or EcDH1_2714 or EcDH1_2269 or EcDH1_1443

17. LalaDgluMdapDala (pentapeptide) transport via diffusion (extracellular to periplasm) (4PEPTtex)
   L-alanine-D-glutamate-meso-2,6-diaminoheptanedioate-D-alanine [extracellular] <-> L-alanine-D-glutamate-meso-2,6-diaminoheptanedioate-D-alanine [periplasm]
   Genes: EcDH1_3366 or EcDH1_2714 or EcDH1_2269 or EcDH1_1443

18. 5-Dehydro-D-gluconate transport via diffusion (extracellular to periplasm) (5DGLCNtex)
   5-Dehydro-D-gluconate [extracellular] <-> 5-Dehydro-D-gluconate [periplasm]
   Genes: EcDH1_3366 or EcDH1_2714 or EcDH1_1443 or EcDH1_2269

19. 5-Methylthio-D-ribose transport via proton diffusion (extracellular to periplasm) (5MTRtex)
   5-Methylthio-D-ribose [extracellular] <-> 5-Methylthio-D-ribose [periplasm]
   Genes: EcDH1_2269 or EcDH1_2714 or EcDH1_1443 or EcDH1_3366

20. 4-aminobutyrate transport via diffusion (extracellular to periplasm) (ABUTtex)
   4-Aminobutanoate [extracellular] <-> 4-Aminobutanoate [periplasm]
   Genes: EcDH1_3366 or EcDH1_2714 or EcDH1_2269 or EcDH1_1443

21. Acetoacetate transport via diffusion (extracellular to periplasm) (ACACtex)
   Acetoacetate [extracellular] <-> Acetoacetate [periplasm]
   Genes: EcDH1_3366 or EcDH1_2714 or EcDH1_2269 or EcDH1_1443

22. Acetaldehyde transport via diffusion (extracellular to periplasm) (ACALDtex)
   Acetaldehyde [extracellular] <-> Acetaldehyde [periplasm]
   Genes: EcDH1_3366 or EcDH1_2714 or EcDH1_2269 or EcDH1_1443

23. N-acetyl-D-galactosamine 1-phosphate transport via diffusion (extracellular to periplasm) (ACGAL1Ptex)
   N-Acetyl-D-galactosamine 1-phosphate [extracellular] <-> N-Acetyl-D-galactosamine 1-phosphate [periplasm]
   Genes: EcDH1_3366 or EcDH1_2714 or EcDH1_2269 or EcDH1_1443

24. N-acetyl-D-galactosamine transport via diffusion (extracellular to periplasm) (ACGALtex)
   N-Acetyl-D-galactosamine [extracellular] <-> N-Acetyl-D-galactosamine [periplasm]
   Genes: EcDH1_3366 or EcDH1_2714 or EcDH1_2269 or EcDH1_1443

25. N-acetyl-D-glucosamine 1-phosphate transport via diffusion (extracellular to periplasm) (ACGAM1Ptex)
   N-Acetyl-D-glucosamine 1-phosphate [extracellular] <-> N-Acetyl-D-glucosamine 1-phosphate [periplasm]
   Genes: EcDH1_3366 or EcDH1_2714 or EcDH1_2269 or EcDH1_1443

26. N-Acetyl-D-glucosamine transport via diffusion (extracellular to periplasm) (ACGAtex)
   N-Acetyl-D-glucosamine [extracellular] <-> N-Acetyl-D-glucosamine [periplasm]
   Genes: EcDH1_3366 or EcDH1_2714 or EcDH1_2269 or EcDH1_1443

27. N-acetyl-D-mannosamine transport via diffusion (extracellular to periplasm) (ACMANAtex)
   N-Acetyl-D-mannosamine [extracellular] <-> N-Acetyl-D-mannosamine [periplasm]
   Genes: EcDH1_3366 or EcDH1_2714 or EcDH1_2269 or EcDH1_1443

28. N-acetylmuramate transport via diffusion (extracellular to periplasm) (ACMUMtex)
   N-Acetylmuramate [extracellular] -> N-Acetylmuramate [periplasm]
   Genes: EcDH1_3366 or EcDH1_2714 or EcDH1_2269 or EcDH1_1443

29. O-Acetyl-L-serine transport via diffusion (extracellular to periplasm) (ACSERtex)
   O-Acetyl-L-serine [extracellular] <-> O-Acetyl-L-serine [periplasm]
   Genes: EcDH1_2269 or EcDH1_1443 or EcDH1_3366 or EcDH1_2714

30. Acetate transport via diffusion (extracellular to periplasm) (ACtex)
   Acetate [extracellular] <-> Acetate [periplasm]
   Genes: EcDH1_3366 or EcDH1_2714 or EcDH1_2269 or EcDH1_1443

31. Adenine transport via diffusion (extracellular to periplasm) (ADEtex)
   Adenine [extracellular] <-> Adenine [periplasm]
   Genes: EcDH1_3366 or EcDH1_2714 or EcDH1_2269 or EcDH1_1443

32. Agmatine transport via diffusion (extracellular to periplasm) (AGMtex)
   Agmatine [extracellular] <-> Agmatine [periplasm]
   Genes: EcDH1_3366 or EcDH1_2714 or EcDH1_2269 or EcDH1_1443

33. Alpha-ketoglutarate transport via diffusion (extracellular to periplasm) (AKGtex)
   2-Oxoglutarate [extracellular] <-> 2-Oxoglutarate [periplasm]
   Genes: EcDH1_3366 or EcDH1_2714 or EcDH1_2269 or EcDH1_1443

34. D-alanyl-D-alanine (DalaDala) transport via diffusion (extracellular to periplasm) (ALAALAtex)
   D-Alanyl-D-alanine [extracellular] <-> D-Alanyl-D-alanine [periplasm]
   Genes: EcDH1_3366 or EcDH1_2714 or EcDH1_2269 or EcDH1_1443

35. L-alanine transport via diffusion (extracellular to periplasm) (ALAtex)
   L-Alanine [extracellular] <-> L-Alanine [periplasm]
   Genes: EcDH1_3366 or EcDH1_2714 or EcDH1_2269 or EcDH1_1443

36. Allantoin transport via diffusion (extracellular to periplasm) (ALLTNtex)
   Allantoin [extracellular] <-> Allantoin [periplasm]
   Genes: EcDH1_3366 or EcDH1_2714 or EcDH1_2269 or EcDH1_1443

37. Allose transport via diffusion (extracellular to periplasm) (ALLtex)
   D-Allose [extracellular] <-> D-Allose [periplasm]
   Genes: EcDH1_3366 or EcDH1_2714 or EcDH1_2269 or EcDH1_1443

38. AMP transport via diffusion (extracellular to periplasm) (AMPtex)
   AMP [extracellular] <-> AMP [periplasm]
   Genes: EcDH1_1443 or EcDH1_2714 or EcDH1_2269 or EcDH1_3366

39. GlcNAc-anhMurNAc transport via diffusion (extracellular to periplasm) (ANHGMtex)
   N-Acetyl-D-glucosamine(anhydrous)N-Acetylmuramic acid [extracellular] <-> N-Acetyl-D-glucosamine(anhydrous)N-Acetylmuramic acid [periplasm]
   Genes: EcDH1_3366 or EcDH1_2714 or EcDH1_2269 or EcDH1_1443

40. Arbutin transport via diffusion (extracellular to periplasm) (ARBTtex)
   Arbutin [extracellular] -> Arbutin [periplasm]
   Genes: EcDH1_1443 or EcDH1_2269 or EcDH1_3366 or EcDH1_2714

41. L-arabinose transport via diffusion (extracellular to periplasm) (ARBtex)
   L-Arabinose [extracellular] <-> L-Arabinose [periplasm]
   Genes: EcDH1_3366 or EcDH1_2714 or EcDH1_2269 or EcDH1_1443

42. L-arginine transport via diffusion (extracellular to periplasm) (ARGtex)
   L-Arginine [extracellular] <-> L-Arginine [periplasm]
   Genes: EcDH1_3366 or EcDH1_2714 or EcDH1_2269 or EcDH1_1443

43. L-ascorbate transport via diffusion (extracellular to periplasm) (ASCBtex)
   L-Ascorbate [extracellular] <-> L-Ascorbate [periplasm]
   Genes: EcDH1_3366 or EcDH1_2714 or EcDH1_2269 or EcDH1_1443

44. L-asparagine transport via diffusion (extracellular to periplasm) (ASNtex)
   L-Asparagine [extracellular] <-> L-Asparagine [periplasm]
   Genes: EcDH1_3366 or EcDH1_2714 or EcDH1_2269 or EcDH1_1443

45. Arsenite transport via diffusion (extracellular to periplasm) (ASO3tex)
   arsenite [extracellular] <-> arsenite [periplasm]
   Genes: EcDH1_3366 or EcDH1_2714 or EcDH1_2269 or EcDH1_1443

46. L-aspartate transport via diffusion (extracellular to periplasm) (ASPtex)
   L-Aspartate [extracellular] <-> L-Aspartate [periplasm]
   Genes: EcDH1_3366 or EcDH1_2714 or EcDH1_2269 or EcDH1_1443

47. Beta-alanine transport via diffusion (extracellular to periplasm) (BALAtex)
   beta-Alanine [extracellular] <-> beta-Alanine [periplasm]
   Genes: EcDH1_3366 or EcDH1_2714 or EcDH1_2269 or EcDH1_1443

48. Biotin transport via diffusion (extracellular to periplasm) (BTNtex)
   Biotin [extracellular] <-> Biotin [periplasm]
   Genes: EcDH1_1443 or EcDH1_2269 or EcDH1_3366 or EcDH1_2714

49. Butanesulfonate transport via diffusion (extracellular to periplasm) (BUTSO3tex)
   butanesulfonate [extracellular] <-> butanesulfonate [periplasm]
   Genes: EcDH1_3366 or EcDH1_2714 or EcDH1_2269 or EcDH1_1443

50. Butyrate transport via diffusion (extracellular to periplasm) (BUTtex)
   Butyrate (n-C4:0) [extracellular] <-> Butyrate (n-C4:0) [periplasm]
   Genes: EcDH1_3366 or EcDH1_2714 or EcDH1_2269 or EcDH1_1443

51. Calcium (Ca+2) transport via diffusion (extracellular to periplasm) (CA2tex), EC 3.6.3.8
   Calcium [extracellular] <-> Calcium [periplasm]
   Genes: EcDH1_3366 or EcDH1_2714 or EcDH1_2269 or EcDH1_1443

52. Cadmium (Cd+2) transport via diffusion (extracellular to periplasm) (CD2tex)
   Cadmium [extracellular] <-> Cadmium [periplasm]
   Genes: EcDH1_3366 or EcDH1_2714 or EcDH1_2269 or EcDH1_1443

53. L-Cysteinylglycine transport via diffusion (extracellular to periplasm) (CGLYtex)
   Cys-Gly [extracellular] <-> Cys-Gly [periplasm]
   Genes: EcDH1_3366 or EcDH1_2714 or EcDH1_2269 or EcDH1_1443

54. Choline transport via diffusion (extracellular to periplasm) (CHLtex)
   Choline [extracellular] <-> Choline [periplasm]
   Genes: EcDH1_3366 or EcDH1_2714 or EcDH1_2269 or EcDH1_1443

55. Chitobiose transport via diffusion (extracellular to periplasm) (CHTBStex)
   N,N'-diacetylchitobiose [extracellular] <-> N,N'-diacetylchitobiose [periplasm]
   Genes: EcDH1_1443 or EcDH1_2714 or EcDH1_2269 or EcDH1_3366

56. Citrate transport via diffusion (extracellular to periplasm) (CITtex)
   Citrate [extracellular] <-> Citrate [periplasm]
   Genes: EcDH1_3366 or EcDH1_2714 or EcDH1_2269 or EcDH1_1443

57. Chloride (Cl-1) transport via diffusion (extracellular to periplasm) (CLtex)
   Chloride [extracellular] <-> Chloride [periplasm]
   Genes: EcDH1_3366 or EcDH1_2714 or EcDH1_2269 or EcDH1_1443

58. CMP transport via diffusion (extracellular to periplasm) (CMPtex)
   CMP [extracellular] <-> CMP [periplasm]
   Genes: EcDH1_3366 or EcDH1_2714 or EcDH1_2269 or EcDH1_1443

59. Chloramphenicol transport via diffusion (extracellular to periplasm) (CMtex)
   Chloramphenicol [extracellular] <-> Chloramphenicol [periplasm]
   Genes: EcDH1_2269 or EcDH1_1443 or EcDH1_2714 or EcDH1_3366

60. CO2 transport via diffusion (extracellular to periplasm) (CO2tex)
   CO2 [extracellular] <-> CO2 [periplasm]
   Genes: EcDH1_3366 or EcDH1_2714 or EcDH1_2269 or EcDH1_1443

61. Cobalt (Co+2) transport via diffusion (extracellular to periplasm) (COBALT2tex)
   Co2+ [extracellular] <-> Co2+ [periplasm]
   Genes: EcDH1_3366 or EcDH1_2714 or EcDH1_2269 or EcDH1_1443

62. D-carnitine transport via diffusion (extracellular to periplasm) (CRNDtex)
   D-Carnitine [extracellular] <-> D-Carnitine [periplasm]
   Genes: EcDH1_2269 or EcDH1_1443 or EcDH1_2714 or EcDH1_3366

63. L-carnitine transport via diffusion (extracellular to periplasm) (CRNtex)
   L-Carnitine [extracellular] <-> L-Carnitine [periplasm]
   Genes: EcDH1_3366 or EcDH1_2714 or EcDH1_2269 or EcDH1_1443

64. Cytosine transport via diffusion (extracellular to periplasm) (CSNtex)
   Cytosine [extracellular] <-> Cytosine [periplasm]
   Genes: EcDH1_3366 or EcDH1_2714 or EcDH1_2269 or EcDH1_1443

65. Copper (Cu+2) transport via diffusion (extracellular to periplasm) (CU2tex)
   Cu2+ [extracellular] <-> Cu2+ [periplasm]
   Genes: EcDH1_1443 or EcDH1_3366 or EcDH1_2714 or EcDH1_2269

66. Copper (Cu+1) transport via diffusion (extracellular to periplasm) (CUtex)
   Cu+ [extracellular] <-> Cu+ [periplasm]
   Genes: EcDH1_3366 or EcDH1_2714 or EcDH1_2269 or EcDH1_1443

67. Cyanide transport via diffusion (extracellular to periplasm) (CYANtex)
   Hydrogen cyanide [extracellular] <-> Hydrogen cyanide [periplasm]
   Genes: EcDH1_3366 or EcDH1_2714 or EcDH1_2269 or EcDH1_1443

68. Cyanate transport via diffusion (extracellular to periplasm) (CYNTtex)
   Cyanate [extracellular] <-> Cyanate [periplasm]
   Genes: EcDH1_3366 or EcDH1_2714 or EcDH1_2269 or EcDH1_1443

69. D-cysteine transport via diffusion (extracellular to periplasm) (CYSDtex)
   D-Cysteine [extracellular] <-> D-Cysteine [periplasm]
   Genes: EcDH1_3366 or EcDH1_2714 or EcDH1_2269 or EcDH1_1443

70. L-cysteine transport via diffusion (extracellular to periplasm) (CYStex)
   L-Cysteine [extracellular] <-> L-Cysteine [periplasm]
   Genes: EcDH1_3366 or EcDH1_2714 or EcDH1_2269 or EcDH1_1443

71. Cytidine transport via diffusion (extracellular to periplasm) (CYTDtex)
   Cytidine [extracellular] <-> Cytidine [periplasm]
   Genes: EcDH1_3366 or EcDH1_2714 or EcDH1_2269 or EcDH1_1443

72. D-LACtex
   D-Lactate [extracellular] <-> D-Lactate [periplasm]
   Genes: EcDH1_3366 or EcDH1_2714 or EcDH1_2269 or EcDH1_1443

73. D-Alanine transport via diffusion (extracellular to periplasm) (DALAtex)
   D-Alanine [extracellular] <-> D-Alanine [periplasm]
   Genes: EcDH1_3366 or EcDH1_2714 or EcDH1_2269 or EcDH1_1443

74. DAMP transport via diffusion (extracellular to periplasm) (DAMPtex)
   dAMP [extracellular] <-> dAMP [periplasm]
   Genes: EcDH1_3366 or EcDH1_2714 or EcDH1_2269 or EcDH1_1443

75. 1,5-Diaminopentane transport via diffusion (extracellular to periplasm) (DAPtex)
   1,5-Diaminopentane [extracellular] <-> 1,5-Diaminopentane [periplasm]
   Genes: EcDH1_3366 or EcDH1_2714 or EcDH1_2269 or EcDH1_1443

76. Decanoate transport via diffusion (extracellular to periplasm) (DCAtex)
   Decanoate (n-C10:0) [extracellular] <-> Decanoate (n-C10:0) [periplasm]
   Genes: EcDH1_3366 or EcDH1_2714 or EcDH1_2269 or EcDH1_1443

77. DCMP transport via diffusion (extracellular to periplasm) (DCMPtex)
   dCMP [extracellular] <-> dCMP [periplasm]
   Genes: EcDH1_3366 or EcDH1_2714 or EcDH1_2269 or EcDH1_1443

78. 2-dehydro-3-deoxy-D-gluconate transport via diffusion (extracellular to periplasm) (DDGLCNtex)
   2-Dehydro-3-deoxy-D-gluconate [extracellular] <-> 2-Dehydro-3-deoxy-D-gluconate [periplasm]
   Genes: EcDH1_2714 or EcDH1_2269 or EcDH1_1443 or EcDH1_3366

79. DGMP transport via diffusion (extracellular to periplasm) (DGMPtex)
   dGMP [extracellular] <-> dGMP [periplasm]
   Genes: EcDH1_3366 or EcDH1_2714 or EcDH1_2269 or EcDH1_1443

80. Deoxyguanosine transport via diffusion (extracellular to periplasm) (DGSNtex)
   Deoxyguanosine [extracellular] <-> Deoxyguanosine [periplasm]
   Genes: EcDH1_3366 or EcDH1_2714 or EcDH1_2269 or EcDH1_1443

81. Dihydroxyacetone transport via diffusion (extracellular to periplasm) (DHAtex)
   Dihydroxyacetone [extracellular] <-> Dihydroxyacetone [periplasm]
   Genes: EcDH1_3366 or EcDH1_2714 or EcDH1_2269 or EcDH1_1443

82. DIMP transport via diffusion (extracellular to periplasm) (DIMPtex)
   dIMP [extracellular] <-> dIMP [periplasm]
   Genes: EcDH1_3366 or EcDH1_2714 or EcDH1_2269 or EcDH1_1443

83. Deoxyinosine transport via diffusion (extracellular to periplasm) (DINStex)
   Deoxyinosine [extracellular] <-> Deoxyinosine [periplasm]
   Genes: EcDH1_3366 or EcDH1_2714 or EcDH1_2269 or EcDH1_1443

84. Dimethyl sulfoxide transport via diffusion (extracellular to periplasm) (DMSOtex)
   Dimethyl sulfoxide [extracellular] <-> Dimethyl sulfoxide [periplasm]
   Genes: EcDH1_3366 or EcDH1_2714 or EcDH1_2269 or EcDH1_1443

85. Dimethyl sulfide transport via diffusion (extracellular to periplasm) (DMStex)
   Dimethyl sulfide [extracellular] <-> Dimethyl sulfide [periplasm]
   Genes: EcDH1_3366 or EcDH1_2714 or EcDH1_2269 or EcDH1_1443

86. Dopamine transport via diffusion (extracellular to periplasm) (DOPAtex)
   Dopamine [extracellular] <-> Dopamine [periplasm]
   Genes: EcDH1_3366 or EcDH1_2714 or EcDH1_2269 or EcDH1_1443

87. Doxorubicin transport via diffusion (extracellular to periplasm) (DOXRBCNtex)
   doxorubicin [extracellular] <-> doxorubicin [periplasm]
   Genes: EcDH1_2269 or EcDH1_1443 or EcDH1_2714 or EcDH1_3366

88. D-serine transport via diffusion (extracellular to periplasm) (DSERtex)
   D-Serine [extracellular] <-> D-Serine [periplasm]
   Genes: EcDH1_3366 or EcDH1_2714 or EcDH1_2269 or EcDH1_1443

89. DTMP transport via diffusion (extracellular to periplasm) (DTMPtex)
   dTMP [extracellular] <-> dTMP [periplasm]
   Genes: EcDH1_3366 or EcDH1_2714 or EcDH1_2269 or EcDH1_1443

90. DUMP transport via diffusion (extracellular to periplasm) (DUMPtex)
   dUMP [extracellular] <-> dUMP [periplasm]
   Genes: EcDH1_3366 or EcDH1_2714 or EcDH1_2269 or EcDH1_1443

91. Ethanolamine transport via diffusion (extracellular) (ETHAtex)
   Ethanolamine [extracellular] <-> Ethanolamine [periplasm]
   Genes: EcDH1_3366 or EcDH1_2714 or EcDH1_2269 or EcDH1_1443

92. Ethanesulfonate transport via diffusion (extracellular to periplasm) (ETHSO3tex)
   ethanesulfonate [extracellular] <-> ethanesulfonate [periplasm]
   Genes: EcDH1_3366 or EcDH1_2714 or EcDH1_2269 or EcDH1_1443

93. Ethanol transport via diffusion (extracellular to periplasm) (ETOHtex)
   Ethanol [extracellular] <-> Ethanol [periplasm]
   Genes: EcDH1_3366 or EcDH1_2714 or EcDH1_2269 or EcDH1_1443

94. Fructose 6-phosphate transport via diffusion (extracellular to periplasm) (F6Ptex)
   D-Fructose 6-phosphate [extracellular] <-> D-Fructose 6-phosphate [periplasm]
   Genes: EcDH1_3366 or EcDH1_2714 or EcDH1_2269 or EcDH1_1443

95. Formaldehyde transport via diffusion (extracellular to periplasm) (FALDtex)
   Formaldehyde [extracellular] <-> Formaldehyde [periplasm]
   Genes: EcDH1_3366 or EcDH1_2714 or EcDH1_2269 or EcDH1_1443

96. Iron (II) transport via diffusion (extracellular to periplasm) (FE2tex)
   Fe2+ [extracellular] <-> Fe2+ [periplasm]
   Genes: EcDH1_3366 or EcDH1_2714 or EcDH1_2269 or EcDH1_1443

97. Iron (III) transport via diffusion (extracellular to periplasm) (FE3tex)
   Fe3+ [extracellular] <-> Fe3+ [periplasm]
   Genes: EcDH1_3366 or EcDH1_2714 or EcDH1_2269 or EcDH1_1443

98. Formate transport via diffusion (extracellular to periplasm) (FORtex)
   Formate [extracellular] <-> Formate [periplasm]
   Genes: EcDH1_3366 or EcDH1_2714 or EcDH1_2269 or EcDH1_1443

99. Fructoselysine transporter via diffusion (extracellular) (FRULYStex)
   fructoselysine [extracellular] <-> fructoselysine [periplasm]
   Genes: EcDH1_3366 or EcDH1_2714 or EcDH1_2269 or EcDH1_1443

100. D-fructuronate transport via diffusion (extracellular) (FRUURtex)
   D-Fructuronate [extracellular] <-> D-Fructuronate [periplasm]
   Genes: EcDH1_3366 or EcDH1_2714 or EcDH1_2269 or EcDH1_1443

101. D-fructose transport via diffusion (extracellular to periplasm) (FRUtex)
   D-Fructose [extracellular] <-> D-Fructose [periplasm]
   Genes: EcDH1_3366 or EcDH1_2714 or EcDH1_2269 or EcDH1_1443

102. L-fucose transport via diffusion (extracellular to periplasm) (FUCtex)
   L-Fucose [extracellular] <-> L-Fucose [periplasm]
   Genes: EcDH1_3366 or EcDH1_2714 or EcDH1_2269 or EcDH1_1443

103. Fumarate transport via diffusion (extracellular to periplasm) (FUMtex)
   Fumarate [extracellular] <-> Fumarate [periplasm]
   Genes: EcDH1_3366 or EcDH1_2714 or EcDH1_2269 or EcDH1_1443

104. Fusidic acid transport via diffusion (extracellular to periplasm) (FUSAtex)
   fusidic acid [extracellular] <-> fusidic acid [periplasm]
   Genes: EcDH1_2269 or EcDH1_1443 or EcDH1_2714 or EcDH1_3366

105. D-glucose 1-phosphate transport via diffusion (G1Ptex)
   D-Glucose 1-phosphate [extracellular] <-> D-Glucose 1-phosphate [periplasm]
   Genes: EcDH1_3366 or EcDH1_2714 or EcDH1_2269 or EcDH1_1443

106. Glycero-3-phosphocholine transport via diffusion (extracellular to periplasm) (G3PCtex)
   sn-Glycero-3-phosphocholine [extracellular] <-> sn-Glycero-3-phosphocholine [periplasm]
   Genes: EcDH1_3366 or EcDH1_2714 or EcDH1_2269 or EcDH1_1443

107. Glycero-3-phosphoethanolamine transport via diffusion (extracellular to periplasm) (G3PEtex)
   sn-Glycero-3-phosphoethanolamine [extracellular] <-> sn-Glycero-3-phosphoethanolamine [periplasm]
   Genes: EcDH1_2714 or EcDH1_2269 or EcDH1_1443 or EcDH1_3366

108. Glycerophoglycerol transport via diffusion (extracellular to periplasm) (G3PGtex)
   Glycerophosphoglycerol [extracellular] <-> Glycerophosphoglycerol [periplasm]
   Genes: EcDH1_3366 or EcDH1_2714 or EcDH1_2269 or EcDH1_1443

109. Glycero-3-phospho-1-inositol transport via diffusion (extracellular to periplasm) (G3PItex)
   sn-Glycero-3-phospho-1-inositol [extracellular] <-> sn-Glycero-3-phospho-1-inositol [periplasm]
   Genes: EcDH1_3366 or EcDH1_2714 or EcDH1_2269 or EcDH1_1443

110. Glycerophosphserine transport via diffusion (extracellular to periplasm) (G3PStex)
   Glycerophosphoserine [extracellular] <-> Glycerophosphoserine [periplasm]
   Genes: EcDH1_3366 or EcDH1_2714 or EcDH1_2269 or EcDH1_1443

111. Glucose 6-phosphate transport via diffusion (extracellular to periplasm) (G6Ptex)
   D-Glucose 6-phosphate [extracellular] <-> D-Glucose 6-phosphate [periplasm]
   Genes: EcDH1_3366 or EcDH1_2714 or EcDH1_2269 or EcDH1_1443

112. D-galactose 1-phosphate transport via diffusion (extracellular to periplasm) (GAL1Ptex)
   alpha-D-Galactose 1-phosphate [extracellular] <-> alpha-D-Galactose 1-phosphate [periplasm]
   Genes: EcDH1_3366 or EcDH1_2714 or EcDH1_2269 or EcDH1_1443

113. Beta D-galactose transport via diffusion (extracellular to periplasm) (GALBDtex)
   beta D-Galactose [extracellular] <-> beta D-Galactose [periplasm]
   Genes: EcDH1_3366 or EcDH1_2714 or EcDH1_2269 or EcDH1_1443

114. L-galactonate transport via diffusion (extracellular to periplasm) (GALCTNLtex)
   L-Galactonate [extracellular] <-> L-Galactonate [periplasm]
   Genes: EcDH1_1443 or EcDH1_2269 or EcDH1_2714 or EcDH1_3366

115. D-galactonate transport via diffusion (extracellular to periplasm) (GALCTNtex)
   D-Galactonate [extracellular] <-> D-Galactonate [periplasm]
   Genes: EcDH1_3366 or EcDH1_2714 or EcDH1_2269 or EcDH1_1443

116. D-galactarte transport via diffusion (extracellular to periplasm) (GALCTtex)
   D-Galactarate [extracellular] <-> D-Galactarate [periplasm]
   Genes: EcDH1_3366 or EcDH1_2714 or EcDH1_2269 or EcDH1_1443

117. Galactitol transport via diffusion (extracellular to periplasm) (GALTtex)
   Galactitol [extracellular] <-> Galactitol [periplasm]
   Genes: EcDH1_3366 or EcDH1_2714 or EcDH1_2269 or EcDH1_1443

118. D-galacturonate transport via diffusion (extracellular to periplasm) (GALURtex)
   D-Galacturonate [extracellular] <-> D-Galacturonate [periplasm]
   Genes: EcDH1_3366 or EcDH1_2714 or EcDH1_2269 or EcDH1_1443

119. D-galactose transport via diffusion (extracellular to periplasm) (GALtex)
   D-Galactose [extracellular] <-> D-Galactose [periplasm]
   Genes: EcDH1_3366 or EcDH1_2714 or EcDH1_2269 or EcDH1_1443

120. D-glucosamine 6-phosphate transport via diffusion (extracellular to periplasm) (GAMAN6Ptex)
   D-Glucosamine 6-phosphate [extracellular] <-> D-Glucosamine 6-phosphate [periplasm]
   Genes: EcDH1_3366 or EcDH1_2714 or EcDH1_2269 or EcDH1_1443

121. D-glucosamine transport via diffusion (extracellular to periplasm) (GAMtex)
   D-Glucosamine [extracellular] <-> D-Glucosamine [periplasm]
   Genes: EcDH1_3366 or EcDH1_2714 or EcDH1_2269 or EcDH1_1443

122. Gamma-butyrobetaine transport via diffusion (extracellular to periplasm) (GBBTNtex)
   gamma-butyrobetaine [extracellular] <-> gamma-butyrobetaine [periplasm]
   Genes: EcDH1_3366 or EcDH1_2714 or EcDH1_2269 or EcDH1_1443

123. GDP transport via diffusion (extracellular to periplasm) (GDPtex)
   GDP [extracellular] <-> GDP [periplasm]
   Genes: EcDH1_2269 or EcDH1_1443 or EcDH1_2714 or EcDH1_3366

124. D-gluconate transport via diffusion (extracellular to periplasm) (GLCNtex)
   D-Gluconate [extracellular] <-> D-Gluconate [periplasm]
   Genes: EcDH1_3366 or EcDH1_2714 or EcDH1_2269 or EcDH1_1443

125. D-glucarate transport via diffusion (extracellular to periplasm) (GLCRtex)
   D-Glucarate [extracellular] <-> D-Glucarate [periplasm]
   Genes: EcDH1_3366 or EcDH1_2714 or EcDH1_2269 or EcDH1_1443

126. D-glucuronate 1-phosphate transport via diffusion (extracellular to periplasm) (GLCUR1Ptex)
   D-Glucuronate 1-phosphate [extracellular] <-> D-Glucuronate 1-phosphate [periplasm]
   Genes: EcDH1_3366 or EcDH1_2714 or EcDH1_2269 or EcDH1_1443

127. D-glucuronat transport via diffusion (extracellular to periplasm) (GLCURtex)
   D-Glucuronate [extracellular] <-> D-Glucuronate [periplasm]
   Genes: EcDH1_3366 or EcDH1_2714 or EcDH1_2269 or EcDH1_1443

128. Glucose transport via diffusion (extracellular to periplasm) (GLCtex)
   D-Glucose [extracellular] <-> D-Glucose [periplasm]
   Genes: EcDH1_3366 or EcDH1_2714 or EcDH1_2269 or EcDH1_1443

129. L-glutamine transport via diffusion (extracellular to periplasm) (GLNtex)
   L-Glutamine [extracellular] <-> L-Glutamine [periplasm]
   Genes: EcDH1_3366 or EcDH1_2714 or EcDH1_2269 or EcDH1_1443

130. L-glutamate transport via diffusion (extracellular to periplasm) (GLUtex)
   L-Glutamate [extracellular] <-> L-Glutamate [periplasm]
   Genes: EcDH1_3366 or EcDH1_2714 or EcDH1_2269 or EcDH1_1443

131. Glyceraldehyde transport via diffusion (extracellular to periplasm) (GLYALDtex)
   D-Glyceraldehyde [extracellular] <-> D-Glyceraldehyde [periplasm]
   Genes: EcDH1_3366 or EcDH1_2714 or EcDH1_2269 or EcDH1_1443

132. Glycine betaine transport via diffusion (extracellular to periplasm) (GLYBtex)
   Glycine betaine [extracellular] <-> Glycine betaine [periplasm]
   Genes: EcDH1_3366 or EcDH1_2714 or EcDH1_2269 or EcDH1_1443

133. Glycerol-2-phosphate transport via diffusion (extracellular to periplasm) (GLYC2Ptex)
   Glycerol 2-phosphate [extracellular] <-> Glycerol 2-phosphate [periplasm]
   Genes: EcDH1_1443 or EcDH1_3366 or EcDH1_2714 or EcDH1_2269